A KEGG organism pathway
Organism: Mycobacterium tuberculosis EAI5 (Prokaryotes > Bacteria > Actinomycetota > Mycobacterium)
Derived from the reference map by orthology, which does not show that the pathway is active here.

## Reaction sequence 1
Step 1: Propanoyl-CoA => (S)-Methylmalonyl-CoA. ATP + Propanoyl-CoA + HCO3- <=> ADP + Orthophosphate + (S)-Methylmalonyl-CoA (R01859, EC 6.4.1.3). Catalysed by acetyl-CoA/propionyl-CoA/long-chain acyl-CoA carboxylase, biotin carboxylase, biotin carboxyl carrier protein: M943_16975; acetyl-CoA/propionyl-CoA carboxylase carboxyl transferase subunit: M943_11640; propionyl-CoA/long-chain acyl-CoA carboxylase carboxyl transferase subunit: M943_16950; acyl-CoA carboxylase epsilon subunit: M943_16955.
Step 2: (S)-Methylmalonyl-CoA <=> (R)-Methylmalonyl-CoA. (R)-Methylmalonyl-CoA <=> (S)-Methylmalonyl-CoA (R02765, EC 5.1.99.1). Catalysed by methylmalonyl-CoA/ethylmalonyl-CoA epimerase: M943_06935.
Step 3: (R)-Methylmalonyl-CoA <=> Succinyl-CoA (R00833, EC 5.4.99.2). Catalysed by methylmalonyl-CoA mutase: M943_07825, M943_07830.

## Further reactions
* Propenoyl-CoA <=> 3-Hydroxypropionyl-CoA. 3-Hydroxypropionyl-CoA <=> Propenoyl-CoA + H2O (R03045, EC 4.2.1.17). Catalysed by enoyl-CoA hydratase: M943_05640, M943_12840, M943_07715, M943_15685; 3-hydroxyacyl-CoA dehydrogenase / enoyl-CoA hydratase / 3-hydroxybutyryl-CoA epimerase: M943_04505.
* 3-Oxopropanoate => Acetyl-CoA. 3-Oxopropanoate + CoA + NAD+ <=> Acetyl-CoA + CO2 + NADH + H+ (R00705, EC 1.2.1.18, 1.2.1.27). Catalysed by malonate-semialdehyde dehydrogenase (acetylating) / methylmalonate-semialdehyde dehydrogenase: M943_03935.
* 3-Oxopropanoate => Acetyl-CoA. 3-Oxopropanoate + CoA + NADP+ <=> Acetyl-CoA + CO2 + NADPH + H+ (R00706, EC 1.2.1.18). Catalysed by malonate-semialdehyde dehydrogenase (acetylating) / methylmalonate-semialdehyde dehydrogenase: M943_03935.
* 2-Methylcitrate => (Z)-But-2-ene-1,2,3-tricarboxylate. 2-Methylcitrate <=> (Z)-But-2-ene-1,2,3-tricarboxylate + H2O (R04424, EC 4.2.1.79). Catalysed by 2-methylcitrate dehydratase: M943_05925.
* Propanoyl-CoA <=> Propionyladenylate. Propionyladenylate + CoA <=> AMP + Propanoyl-CoA (R00926, EC 6.2.1.1). Catalysed by acetyl-CoA synthetase: M943_18830.
* Propionyladenylate <=> Propanoate. ATP + Propanoate <=> Diphosphate + Propionyladenylate (R01354, EC 6.2.1.1). Catalysed by acetyl-CoA synthetase: M943_18830.
* Propanoyl phosphate <=> Propanoyl-CoA. Propanoyl-CoA + Orthophosphate <=> Propanoyl phosphate + CoA (R00921, EC 2.3.1.8). Catalysed by phosphate acetyltransferase: M943_02115.
* Thiamin diphosphate + 2-Oxobutanoate => 2-(alpha-Hydroxypropyl)thiamine diphosphate. 2-Oxobutanoate + Thiamin diphosphate <=> 2-(alpha-Hydroxypropyl)thiamine diphosphate + CO2 (R10996, EC 1.2.4.4). Catalysed by 2-oxoisovalerate dehydrogenase E1 component subunit alpha: M943_12890; 2-oxoisovalerate dehydrogenase E1 component subunit beta: M943_12885.
* 2-(alpha-Hydroxypropyl)thiamine diphosphate + Enzyme N6-(lipoyl)lysine <=> Enzyme N6-(S-propyldihydrolipoyl)lysine + Thiamin diphosphate (R10997, EC 1.2.4.4). Catalysed by 2-oxoisovalerate dehydrogenase E1 component subunit alpha: M943_12890; 2-oxoisovalerate dehydrogenase E1 component subunit beta: M943_12885.
* Enzyme N6-(S-propyldihydrolipoyl)lysine => Enzyme N6-(dihydrolipoyl)lysine + Propanoyl-CoA. Propanoyl-CoA + Enzyme N6-(dihydrolipoyl)lysine <=> CoA + Enzyme N6-(S-propyldihydrolipoyl)lysine (R10998, EC 2.3.1.168). Catalysed by 2-oxoisovalerate dehydrogenase E2 component (dihydrolipoyl transacylase): M943_12880.
* Enzyme N6-(dihydrolipoyl)lysine => Enzyme N6-(lipoyl)lysine. Enzyme N6-(dihydrolipoyl)lysine + NAD+ <=> Enzyme N6-(lipoyl)lysine + NADH + H+ (R07618, EC 1.8.1.4). Catalysed by dihydrolipoyl dehydrogenase: M943_02395.
* Propanoate <=> Propanoyl phosphate. ATP + Propanoate <=> ADP + Propanoyl phosphate (R01353, EC 2.7.2.1). Catalysed by acetate kinase: M943_02120.
* beta-Alanine <=> 3-Oxopropanoate. beta-Alanine + 2-Oxoglutarate <=> 3-Oxopropanoate + L-Glutamate (R00908, EC 2.6.1.19). Catalysed by 4-aminobutyrate aminotransferase / (S)-3-amino-2-methylpropionate transaminase / 5-aminovalerate transaminase: M943_13380.
* Acetyl-CoA => Malonyl-CoA. ATP + Acetyl-CoA + HCO3- <=> ADP + Orthophosphate + Malonyl-CoA (R00742, EC 6.4.1.2). Catalysed by acetyl-CoA carboxylase biotin carboxyl carrier protein: M943_16640; acetyl-CoA/propionyl-CoA/long-chain acyl-CoA carboxylase, biotin carboxylase, biotin carboxyl carrier protein: M943_16975; acetyl-CoA/propionyl-CoA carboxylase carboxyl transferase subunit: M943_11640.
* (S)-Methylmalonate semialdehyde => Propanoyl-CoA. (S)-Methylmalonate semialdehyde + CoA + NAD+ <=> Propanoyl-CoA + CO2 + NADH + H+ (R00935, EC 1.2.1.27). Catalysed by malonate-semialdehyde dehydrogenase (acetylating) / methylmalonate-semialdehyde dehydrogenase: M943_03935.
* Succinate <=> Succinyl-CoA. ATP + Succinate + CoA <=> ADP + Orthophosphate + Succinyl-CoA (R00405, EC 6.2.1.5). Catalysed by succinyl-CoA synthetase alpha subunit: M943_04990; succinyl-CoA synthetase beta subunit: M943_04985.

## Other genes on the map
* M943_05105: acetyl-CoA carboxylase subunit alpha [K27596; EC 6.4.1.-]

This pathway is Propanoate metabolism - Mycobacterium tuberculosis EAI5.
KEGG pathway mtx00640
Class: Metabolism > Carbohydrate metabolism

## Modules complete in this genome
* Propanoyl-CoA metabolism, propanoyl-CoA => succinyl-CoA (M00741)
* Methylcitrate cycle (M00982)
